One subsystem of Rhodosporidium toruloides-GEM_v1.3.0 (SysBioChalmers/MESBcourse), a genome-scale metabolic model of Rhodotorula toruloides NP11: 20 reactions and 14 genes.

- 3-aminopropanal + H2O + NAD => beta-alanine + 2 H+ + NADH in the cytoplasm. aldehyde dehydrogenase (3-aminopropanal, NAD) (EC 1.2.1.3), encoded by RHTO0S_21e01882g or RHTO_04310 or RHTO_04425 or RHTO_05680 or RHTO_05838. Included by getModelFromHomology
- acetaldehyde + H2O + NADP(+) => acetate + 2 H+ + NADPH in the cytoplasm. aldehyde dehydrogenase (acetaldehyde, NADP) (EC 1.2.1.4), encoded by RHTO_04310 or RHTO_04425 or RHTO_05838. Included by getModelFromHomology
- acetaldehyde + H2O + NAD => acetate + 2 H+ + NADH in the mitochondrion. aldehyde dehydrogenase (acetylaldehyde, NAD) (EC 1.2.1.5), encoded by RHTO_02062 or RHTO_04310 or RHTO_04425 or RHTO_05838. Included by getModelFromHomology
- acetaldehyde + H2O + NADP(+) => acetate + 2 H+ + NADPH in the mitochondrion. aldehyde dehydrogenase (acetylaldehyde, NADP) (EC 1.2.1.5), encoded by RHTO_02062 or RHTO_04310 or RHTO_04425 or RHTO_05838. Included by getModelFromHomology
- H2O + indol-3-ylacetaldehyde + NAD => 2 H+ + indole-3-acetate + NADH in the mitochondrion. aldehyde dehydrogenase (indole-3-acetaldehyde, NAD) (EC 1.2.1.5), encoded by RHTO_02062 or RHTO_04310 or RHTO_04425 or RHTO_05838. Included by getModelFromHomology
- H2O + indol-3-ylacetaldehyde + NADP(+) => 2 H+ + indole-3-acetate + NADPH in the cytoplasm. aldehyde dehydrogenase (indole-3-acetaldehyde, NADP) (EC 1.2.1.4), encoded by RHTO_04310 or RHTO_04425 or RHTO_05838. Included by getModelFromHomology
- H2O + indol-3-ylacetaldehyde + NADP(+) => 2 H+ + indole-3-acetate + NADPH in the mitochondrion. aldehyde dehydrogenase (indole-3-acetaldehyde, NADP) (EC 1.2.1.5), encoded by RHTO_02062 or RHTO_04310 or RHTO_04425 or RHTO_05838. Included by getModelFromHomology
- H2O + NAD + phenylacetaldehyde => 2 H+ + NADH + phenylacetic acid in the cytoplasm. aldehyde dehydrogenase (phenylacetaldehyde, NAD) (EC 1.2.1.3), encoded by RHTO_04310 or RHTO_04425 or RHTO_05838. Included by getModelFromHomology
- 4-aminobutanal + H2O + NAD => gamma-aminobutyrate + 2 H+ + NADH in the mitochondrion. Aminobutyraldehyde dehydrogenase (EC 1.2.1.5), encoded by RHTO_02062 or RHTO_04310 or RHTO_04425 or RHTO_05838. Included by getModelFromHomology
- ATP + PRPP => 5-phosphoribosyl-ATP + diphosphate in the cytoplasm. ATP phosphoribosyltransferase (EC 2.4.2.17), encoded by RHTO_07750. Included by getModelFromHomology
- 5-phosphoribosyl-ATP + H2O => 1-(5-phosphoribosyl)-5'-AMP + diphosphate + H+ in the cytoplasm. phosphoribosyl-ATP pyrophosphatase (EC 1.1.1.23, 3.5.4.19, 3.6.1.31), encoded by RHTO_00514. Included by getModelFromHomology
- 1-(5-phosphoribosyl)-5'-AMP + H2O => 1-(5-phospho-D-ribosyl)-5-[(5-phospho-D-ribosylamino)methylideneamino]imidazole-4-carboxamide in the cytoplasm. phosphoribosyl-AMP cyclohydrolase (EC 1.1.1.23, 3.5.4.19, 3.6.1.31), encoded by RHTO_00514. Included by getModelFromHomology
- 1-(5-phospho-D-ribosyl)-5-[(5-phospho-D-ribosylamino)methylideneamino]imidazole-4-carboxamide => 5-[(5-phospho-1-deoxy-D-ribulos-1-ylamino)methylideneamino]-1-(5-phospho-D-ribosyl)imidazole-4-carboxamide in the cytoplasm. 1-(5-phosphoribosyl)-5-[(5-phosphoribosylamino)methylideneamino)imidazole-4-carboxamide isomerase (EC 5.3.1.16), encoded by RHTO_00551. Included by getModelFromHomology
- 5-[(5-phospho-1-deoxy-D-ribulos-1-ylamino)methylideneamino]-1-(5-phospho-D-ribosyl)imidazole-4-carboxamide + L-glutamine => AICAR + D-erythro-1-(imidazol-4-yl)glycerol 3-phosphate + H+ + L-glutamate in the cytoplasm. Imidazole-glycerol-3-phosphate synthase (EC 2.4.2.-, 4.1.3.-), encoded by RHTO_00280. Included by getModelFromHomology
- D-erythro-1-(imidazol-4-yl)glycerol 3-phosphate => 3-(imidazol-4-yl)-2-oxopropyl dihydrogen phosphate + H2O in the cytoplasm. imidazoleglycerol-phosphate dehydratase (EC 4.2.1.19), encoded by RHTO_02077. Included by getModelFromHomology
- 3-(imidazol-4-yl)-2-oxopropyl dihydrogen phosphate + L-glutamate => 2-oxoglutarate + L-histidinol phosphate in the cytoplasm. histidinol-phosphate transaminase (EC 2.6.1.9), encoded by RHTO_06254. Included by getModelFromHomology
- H2O + L-histidinol phosphate => L-histidinol + phosphate in the cytoplasm. histidinol-phosphatase (EC 3.1.3.15), encoded by RHTO_06924. Included by getModelFromHomology
- H2O + L-histidinol + 2 NAD => 3 H+ + L-histidine + 2 NADH in the cytoplasm. histidinol dehydrogenase (EC 1.1.1.23, 3.5.4.19, 3.6.1.31), encoded by RHTO_00518. Included by getModelFromHomology
- acetaldehyde + H2O + NAD => acetate + H+ + NADH in the cytoplasm. acetaldehyde dehydrogenase (EC 1.2.1.3), encoded by RHTO0S_21e01882g or RHTO_02062 or RHTO_04310 or RHTO_04425 or RHTO_05680 or RHTO_05838. Included by getModelFromHomology
- raffinose => D-fructose + melibiose in the extracellular. raffinose invertase (EC 5.3.1.16), encoded by RHTO_00551. Included by getModelFromHomology

Genes: RHTO_00551, RHTO0S_21e01882g, RHTO_04310, RHTO_04425, RHTO_05680, RHTO_05838, RHTO_02062, RHTO_07750, RHTO_00518, RHTO_06924, RHTO_06254, RHTO_00280, RHTO_02077, RHTO_00514

Subsystem: Histidine metabolism